One subsystem of blankName (saracardoso/Metabolic_Models), a genome-scale metabolic model of Homo sapiens: 32 reactions and 48 genes.

1. MAR00712, EC 1.1.1.42
   isocitrate + NADP+ → AKG + CO2 + NADPH  (peroxisome)
   Genes: IDH1 or IDH2
   Evidence: PMID 15173171, 10521434

2. MAR03992, EC 1.6.2.2
   2 ferricytochrome B5 + NADH → 2 ferrocytochrome B5 + H+ + NAD+  (cytosol)
   Genes: CYB5R4 or CYB5R3 or CYB5R1 or CYB5R2 or CYB5R5
   Evidence: PMID 2500149, 6841358, 7294831, 8143727 Closed in the default model.

3. MAR04228, EC 1.13.11.6
   3-hydroxyanthranilate + O2 → 2-amino-3-carboxymuconate semialdehyde + H+  (cytosol)
   Genes: HAAO
   Evidence: PMID 12007609

4. MAR04263, EC 3.6.1.22
   H2O + NAD+ → AMP + 2 H+ + nicotinamide D-ribonucleotide  (cytosol)
   Genes: NUDT12 Closed in the default model.

5. MAR04259, EC 3.5.1.42
   H2O + nicotinamide D-ribonucleotide → H+ + NH3 + nicotinate ribonucleotide  (cytosol)
   Evidence: PMID 7021549 Closed in the default model.

6. MAR04252, EC 3.1.3.5
   H2O + nicotinate ribonucleotide → nicotinate D-ribonucleoside + Pi  (cytosol)
   Genes: ACP3 or NT5C2 or NT5C1A or NT5C3A or NT5C or NT5E or NT5C3B or RBAK or NT5C1B or NT5M or NT5C1B-RDH14
   Evidence: PMID 11690631, 17405878, 6284244, 7999131

7. MAR04253
   ATP + nicotinate D-ribonucleoside → ADP + H+ + nicotinate ribonucleotide  (cytosol)
   Genes: NMRK2 or NMRK1

8. MAR04254, EC 2.4.2.11
   H+ + nicotinate + PRPP ⇌ nicotinate ribonucleotide + PPi  (cytosol)
   Genes: NAPRT
   Evidence: PMID 17604275

9. MAR04257, EC 2.7.7.1, 2.7.7.18
   ATP + H+ + nicotinate ribonucleotide → deamido-NAD + PPi  (cytosol)
   Genes: NMNAT2 or NMNAT3 or NMNAT1 Closed in the default model.

10. MAR04255, EC 3.6.1.22, 3.6.1.9
   deamido-NAD + H2O → AMP + 2 H+ + nicotinate ribonucleotide  (cytosol)
   Genes: NUDT12 or ENPP3 or ENPP1
   Evidence: PMID 11579996, 11946484 Closed in the default model.

11. MAR04260, EC 6.3.5.1
   ATP + deamido-NAD + glutamine + H2O → AMP + glutamate + H+ + NAD+ + PPi  (cytosol)
   Genes: NADSYN1
   Evidence: PMID 11947665, 12547821, 2107886 Closed in the default model.

12. MAR04261, EC 6.3.5.1
   ATP + deamido-NAD + NH3 → AMP + NAD+ + PPi  (cytosol)
   Genes: NADSYN1 Closed in the default model.

13. MAR04662, EC 2.4.2.1
   nicotinate D-ribonucleoside + Pi → H+ + nicotinate + ribose-1-phosphate  (cytosol)
   Genes: PNP
   Evidence: PMID 2301, 37803

14. MAR08791, EC 2.4.2.1
   H+ + nicotinamide + ribose-1-phosphate ⇌ nicotinamide ribonucleoside + Pi  (cytosol)
   Genes: PNP

15. MAR04265, EC 2.7.1.22
   ATP + nicotinamide ribonucleoside → ADP + H+ + nicotinamide D-ribonucleotide  (cytosol)
   Genes: NMRK2 or NMRK1

16. MAR04262, EC 2.4.2.12
   nicotinamide D-ribonucleotide + PPi ⇌ H+ + nicotinamide + PRPP  (cytosol)
   Genes: NAMPT
   Evidence: PMID 12555668, 1443581, 14612543, 4344987, 6176238

17. MAR07676, EC 2.1.1.1
   nicotinamide + SAM → 1-methylnicotinamide + SAH  (cytosol)
   Genes: NNMT

18. MAR04251, EC 2.4.2.19
   2 H+ + PRPP + quinolinate → CO2 + nicotinate ribonucleotide + PPi  (cytosol)
   Genes: QPRT
   Evidence: PMID 17868694

19. MAR04264, EC 3.1.3.5
   H2O + nicotinamide D-ribonucleotide → nicotinamide ribonucleoside + Pi  (cytosol)
   Genes: ACP3 or NT5C2 or NT5C1A or NT5C3A or NT5C or NT5E or NT5C3B or NT5C1B or NT5M or NT5C1B-RDH14 Closed in the default model.

20. Nicotinamide-Nucleotide Adenylyltransferase, EC 2.7.4.6
   ATP + H+ + nicotinamide D-ribonucleotide → NAD+ + PPi  (cytosol)
   Genes: NMNAT2 or NMNAT3

21. MAR04267, EC 2.7.7.1
   ATP + H+ + nicotinamide D-ribonucleotide → NAD+ + PPi  (mitochondria)
   Genes: NMNAT2 or NMNAT3 or NMNAT1 Closed in the default model.

22. MAR04269, EC 2.7.1.23
   ATP + NAD+ → ADP + H+ + NADP+  (cytosol)
   Genes: NADK or NADK2
   Evidence: PMID 11594753

23. MAR04270, EC 3.1.3.2
   H2O + NADP+ → NAD+ + Pi  (cytosol)
   Genes: ACP3 or ACP5 or ACP4 or ACP1 or PXYLP1 or ACP6 or ACP7 Closed in the default model.

24. MAR04276, EC 2.7.7.1
   ATP + H+ + nicotinate ribonucleotide → deamido-NAD + PPi  (nucleus)
   Genes: NMNAT1 Closed in the default model.

25. MAR04278, EC 6.3.5.1
   ATP + deamido-NAD + NH3 → AMP + NAD+ + PPi  (nucleus)
   Genes: NADSYN1 Closed in the default model.

26. MAR07142, EC 3.2.2.5
   H2O + NAD+ → ADP-ribose + H+ + nicotinamide  (extracellular)
   Genes: CD38 or BST1 Closed in the default model.

27. MAR07143, EC 3.2.2.5
   H2O + NAD+ → ADP-ribose + H+ + nicotinamide  (cytosol)
   Genes: CD38 or BST1 Closed in the default model.

28. MAR07623, EC 2.4.2.31
   [protein]-L-arginine + NAD+ → [protein]-omega-N-(ADP-D-ribosyl)-L-arginine + H+ + nicotinamide  (cytosol)
   Genes: SIRT6 or ART4 or ART1 or ART3 or ART5 Closed in the default model.

29. MAR07625, EC 2.4.2.31
   [protein]-L-arginine + H2O + NAD+ → [protein] + H+ + N(omega)-(ADP-D-ribosyl)-L-arginine + nicotinamide  (cytosol)
   Genes: SIRT6 or ART4 or ART1 or ART3 or ART5 Closed in the default model.

30. MAR07627, EC 3.2.2.5
   H2O + NADP+ → ADP-ribose-2-phosphate + H+ + nicotinamide  (cytosol)
   Genes: CD38 or BST1 Closed in the default model.

31. MAR08788, EC 3.2.2.5
   H2O + NADP+ → ADP-ribose-2-phosphate + H+ + nicotinamide  (extracellular)
   Genes: CD38 or BST1

32. MAR08790, EC 2.7.7.1
   ATP + H+ + nicotinamide D-ribonucleotide → NAD+ + PPi  (nucleus)
   Genes: NMNAT1 Closed in the default model.

Genes: IDH1, IDH2, CYB5R4, CYB5R3, CYB5R1, CYB5R2, CYB5R5, HAAO, QPRT, ACP3, NT5C2, NT5C1A, NT5C3A, NT5C, NT5E, NT5C3B, RBAK, NT5C1B, NT5M, NT5C1B-RDH14, NMRK2, NMRK1, NAPRT, NUDT12, ENPP3, ENPP1, NMNAT2, NMNAT3, NMNAT1, NADSYN1, NAMPT, NADK, NADK2, ACP5, ACP4, ACP1, PXYLP1, ACP6, ACP7, PNP, CD38, BST1, SIRT6, ART4, ART1, ART3, ART5, NNMT

Subsystem: Nicotinate and nicotinamide metabolism